Path2Models BMID000000141813: beta-Alanine metabolism
Organism: Lysinibacillus sphaericus (strain C3-41)
12 reactions and 18 genes.
The model assigns no subsystems; reactions are grouped by the KEGG pathway of their KEGG reaction, so a group may be only a fragment of its pathway. Arrows are two-way because the pipeline did not curate directions.

1. Propanoyl-CoA:(acceptor) 2,3-oxidoreductase, EC 1.3.8.7, 1.3.99.3
   H(+) + propionyl-CoA(4-) + FAD <=> H(+) + FADH2 + acryloyl-CoA(4-)  (intracellular)
   Genes: Bsph_3232

2. (R)-Pantoate:beta-alanine ligase (AMP-forming), EC 6.3.2.1
   H(+) + diphosphate(3-) + AMP + (R)-pantothenate <=> beta-alanine zwitterion + ATP + (R)-pantoate  (intracellular)
   Genes: Bsph_1988 or MetaCyc_GJEL_2023_MONOMER

3. L-aspartate 1-carboxy-lyase (beta-alanine-forming), EC 4.1.1.11, 4.1.1.15
   H(+) + L-aspartate(1-) <=> CO(2) + beta-alanine zwitterion  (intracellular)
   Genes: Bsph_1989 or MetaCyc_GJEL_2024_MONOMER

4. 3-aminopropanal:NAD+ oxidoreductase, EC 1.2.1.-, 1.2.1.19, 1.2.1.3, 1.2.1.5, 1.2.1.8
   H2O + 3-ammoniopropanal + NAD(+) <=> 2 H(+) + NADH(2-) + beta-alanine zwitterion  (intracellular)
   Genes: Bsph_0114 or Bsph_0856 or Bsph_1280 or Bsph_1812 or Bsph_2215 or Bsph_4662

5. N-Carbamoyl-beta-alanine amidohydrolase, EC 3.5.1.6
   2 H(+) + H2O + N-carbamoyl-beta-alaninate <=> CO(2) + beta-alanine zwitterion + NH4(+)  (intracellular)

6. 3-Oxopropanoate:NAD+ oxidoreductase (decarboxylating, CoA-acetylating), EC 1.2.1.-, 1.2.1.18, 1.2.1.27
   CoA + 3-oxopropanoate + NAD(+) <=> NADH(2-) + CO(2) + acetyl-CoA(4-)  (intracellular)
   Genes: Bsph_0921 or Bsph_1308 or Bsph_2004

7. 3-Oxopropanoate:NADP+ oxidoreductase (decarboxylating, CoA-acetylating), EC 1.2.1.-, 1.2.1.18
   CO(2) + acetyl-CoA(4-) + NADPH <=> CoA + 3-oxopropanoate + NADP(+)  (intracellular)
   Genes: Bsph_0921 or Bsph_1308 or Bsph_2004

8. 5,6-Dihydrouracil:NADP+ oxidoreductase, EC 1.3.1.1, 1.3.1.2
   H(+) + uracil + NADPH <=> NADP(+) + 5,6-dihydrouracil  (intracellular)
   Genes: MetaCyc_GJEL_2043_MONOMER

9. 5,6-Dihydrouracil amidohydrolase, EC 3.5.2.2
   H2O + 5,6-dihydrouracil <=> H(+) + N-carbamoyl-beta-alaninate  (intracellular)
   Genes: Bsph_2008 or MetaCyc_GJEL_2041_MONOMER

10. 5,6-Dihydrouracil:NAD+ oxidoreductase, EC 1.3.1.1
   H(+) + NADH(2-) + uracil <=> 5,6-dihydrouracil + NAD(+)  (intracellular)
   Genes: MetaCyc_GJEL_2043_MONOMER

11. 4-aminobutanal:NAD+ 1-oxidoreductase, EC 1.2.1.-, 1.2.1.19, 1.2.1.3
   H2O + 4-ammoniobutanal + NAD(+) <=> 2 H(+) + NADH(2-) + 4-aminobutanoate  (intracellular)
   Genes: Bsph_0114 or Bsph_0856 or Bsph_1280 or Bsph_1812 or Bsph_2215 or Bsph_4662

12. R03158, EC 3.1.2.4
   H(+) + CoA + 3-hydroxypropanoate <=> 3-hydroxypropanoyl-CoA(4-) + H2O  (intracellular)
   Genes: MetaCyc_GJEL_2971_MONOMER

Genes: Bsph_2008, MetaCyc_GJEL_2041_MONOMER, Bsph_0114, Bsph_0856, Bsph_1280, Bsph_1812, Bsph_2215, Bsph_4662, Bsph_3232, Bsph_0921, Bsph_1308, Bsph_2004, Bsph_1988, MetaCyc_GJEL_2023_MONOMER, Bsph_1989, MetaCyc_GJEL_2024_MONOMER, MetaCyc_GJEL_2043_MONOMER, MetaCyc_GJEL_2971_MONOMER